Valine, leucine and isoleucine biosynthesis - Bacillus cereus AH187
KEGG pathway bcr00290
Organism: Bacillus cereus AH187 (Prokaryotes > Bacteria > Bacilli > Bacillus)
Genes are placed on KEGG's reference pathway by orthology. The organism may not use every step.
Only part of this genome's gene assignments is listed here.
Class: Metabolism > Amino acid metabolism

[Valine/isoleucine biosynthesis, pyruvate => valine / 2-oxobutanoate => isoleucine (module M00019, complete in this genome)]
1. Pyruvate => (S)-2-Acetolactate. (S)-2-Acetolactate + CO2 <=> 2 Pyruvate (R00226, EC 2.2.1.6). Catalysed by acetolactate synthase I/II/III large subunit: BCAH187_A0410, alsS (BCAH187_A1046), ilvB (BCAH187_A1556), ilvB2 (BCAH187_A1966); acetolactate synthase I/III small subunit: ilvN (BCAH187_A1557), BCAH187_A1967.
2. (S)-2-Acetolactate <=> 3-Hydroxy-3-methyl-2-oxobutanoic acid (R05071, EC 1.1.1.86). Catalysed by ketol-acid reductoisomerase: ilvC1 (BCAH187_A1558), ilvC2 (BCAH187_A1968).
3. 3-Hydroxy-3-methyl-2-oxobutanoic acid <=> (R)-2,3-Dihydroxy-3-methylbutanoate. (R)-2,3-Dihydroxy-3-methylbutanoate + NADP+ <=> 3-Hydroxy-3-methyl-2-oxobutanoic acid + NADPH + H+ (R04440, EC 1.1.1.86). Catalysed by ketol-acid reductoisomerase: ilvC1, ilvC2.
* Alternative to steps 2-3: (S)-2-Acetolactate => (R)-2,3-Dihydroxy-3-methylbutanoate. (R)-2,3-Dihydroxy-3-methylbutanoate + NADP+ <=> (S)-2-Acetolactate + NADPH + H+ (R04439, EC 1.1.1.86). Catalysed by ketol-acid reductoisomerase: ilvC1, ilvC2.
4. (R)-2,3-Dihydroxy-3-methylbutanoate => 3-Methyl-2-oxobutanoic acid. (R)-2,3-Dihydroxy-3-methylbutanoate <=> 3-Methyl-2-oxobutanoic acid + H2O (R04441, EC 4.2.1.9). Catalysed by dihydroxy-acid dehydratase: ilvD (BCAH187_A1969).
5. 3-Methyl-2-oxobutanoic acid => L-Valine. L-Valine + 2-Oxoglutarate <=> 3-Methyl-2-oxobutanoic acid + L-Glutamate (R01214, EC 2.6.1.42). Catalysed by branched-chain amino acid aminotransferase: ilvE1 (BCAH187_A1555), ilvE2 (BCAH187_A1965).
6. New starting compound: 2-Oxobutanoate => (S)-2-Aceto-2-hydroxybutanoate. Pyruvate + 2-Oxobutanoate <=> (S)-2-Aceto-2-hydroxybutanoate + CO2 (R08648, EC 2.2.1.6). Catalysed by acetolactate synthase I/II/III large subunit: BCAH187_A0410, alsS, ilvB, ilvB2; acetolactate synthase I/III small subunit: ilvN, BCAH187_A1967.
7. (S)-2-Aceto-2-hydroxybutanoate <=> (R)-3-Hydroxy-3-methyl-2-oxopentanoate (R05069, EC 1.1.1.86). Catalysed by ketol-acid reductoisomerase: ilvC1, ilvC2.
8. (R)-3-Hydroxy-3-methyl-2-oxopentanoate <=> (R)-2,3-Dihydroxy-3-methylpentanoate. (R)-2,3-Dihydroxy-3-methylpentanoate + NADP+ <=> (R)-3-Hydroxy-3-methyl-2-oxopentanoate + NADPH + H+ (R05068, EC 1.1.1.86). Catalysed by ketol-acid reductoisomerase: ilvC1, ilvC2.
9. (R)-2,3-Dihydroxy-3-methylpentanoate => (S)-3-Methyl-2-oxopentanoic acid. (R)-2,3-Dihydroxy-3-methylpentanoate <=> (S)-3-Methyl-2-oxopentanoic acid + H2O (R05070, EC 4.2.1.9). Catalysed by dihydroxy-acid dehydratase: ilvD.
10. (S)-3-Methyl-2-oxopentanoic acid => L-Isoleucine. L-Isoleucine + 2-Oxoglutarate <=> (S)-3-Methyl-2-oxopentanoic acid + L-Glutamate (R02199, EC 2.6.1.42). Catalysed by branched-chain amino acid aminotransferase: ilvE1, ilvE2.

[Leucine biosynthesis, 2-oxoisovalerate => 2-oxoisocaproate (module M00432, complete in this genome)]
1. 3-Methyl-2-oxobutanoic acid + Acetyl-CoA => alpha-Isopropylmalate. alpha-Isopropylmalate + CoA <=> Acetyl-CoA + 3-Methyl-2-oxobutanoic acid + H2O (R01213, EC 2.3.3.13). Catalysed by 2-isopropylmalate synthase: leuA (BCAH187_A1559).
2. alpha-Isopropylmalate <=> (2R,3S)-3-Isopropylmalate. alpha-Isopropylmalate <=> 2-Isopropylmaleate + H2O (R03968, EC 4.2.1.33). Catalysed by 3-isopropylmalate/(R)-2-methylmalate dehydratase large subunit: leuC (BCAH187_A1561); 3-isopropylmalate/(R)-2-methylmalate dehydratase small subunit: leuD (BCAH187_A1562). Then: (2R,3S)-3-Isopropylmalate <=> 2-Isopropylmaleate + H2O (R04001, EC 4.2.1.33). Catalysed by 3-isopropylmalate/(R)-2-methylmalate dehydratase large subunit: leuC; 3-isopropylmalate/(R)-2-methylmalate dehydratase small subunit: leuD.
3. (2R,3S)-3-Isopropylmalate => 4-Methyl-2-oxopentanoate. (2R,3S)-3-Isopropylmalate + NAD+ <=> (2S)-2-Isopropyl-3-oxosuccinate + NADH + H+ (R04426, EC 1.1.1.85). Catalysed by 3-isopropylmalate dehydrogenase: leuB (BCAH187_A1560). Then: 4-Methyl-2-oxopentanoate + CO2 <=> (2S)-2-Isopropyl-3-oxosuccinate (R01652). Non-enzymatic.

[Isoleucine biosynthesis, pyruvate => 2-oxobutanoate (module M00535, partly present)]
1. Pyruvate => (R)-2-Methylmalate. Reaction R07399.
2. (R)-2-Methylmalate => 2-Methylmaleate. (R)-2-Methylmalate <=> 2-Methylmaleate + H2O (R03896, EC 4.2.1.35). Catalysed by 3-isopropylmalate/(R)-2-methylmalate dehydratase large subunit: leuC; 3-isopropylmalate/(R)-2-methylmalate dehydratase small subunit: leuD.
3. 2-Methylmaleate => D-erythro-3-Methylmalate. 2-Methylmaleate + H2O <=> D-erythro-3-Methylmalate (R03898, EC 4.2.1.35). Catalysed by 3-isopropylmalate/(R)-2-methylmalate dehydratase large subunit: leuC; 3-isopropylmalate/(R)-2-methylmalate dehydratase small subunit: leuD.
4. D-erythro-3-Methylmalate => 2-Oxobutanoate. 2-Oxobutanoate + CO2 + NADH + H+ <=> D-erythro-3-Methylmalate + NAD+ (R00994, EC 1.1.1.85). Catalysed by 3-isopropylmalate dehydrogenase: leuB.

[Further reactions]
* L-Threonine => 2-Oxobutanoate. L-Threonine <=> 2-Oxobutanoate + Ammonia (R00996, EC 4.3.1.19). Catalysed by threonine dehydratase: ilvA (BCAH187_A1970), tdcB (BCAH187_A2565).
* 3-Methyl-2-oxobutanoic acid => L-Valine. L-Valine + H2O + NAD+ <=> 3-Methyl-2-oxobutanoic acid + Ammonia + NADH + H+ (R01434, EC 1.4.1.9). Catalysed by leucine dehydrogenase: BCAH187_A4295.
* (S)-3-Methyl-2-oxopentanoic acid => L-Isoleucine. L-Isoleucine + NAD+ + H2O <=> (S)-3-Methyl-2-oxopentanoic acid + Ammonia + NADH + H+ (R02196, EC 1.4.1.9). Catalysed by leucine dehydrogenase: BCAH187_A4295.
* L-Leucine <=> 4-Methyl-2-oxopentanoate. L-Leucine + H2O + NAD+ <=> 4-Methyl-2-oxopentanoate + Ammonia + NADH + H+ (R01088, EC 1.4.1.9). Catalysed by leucine dehydrogenase: BCAH187_A4295.
* L-Leucine <=> 4-Methyl-2-oxopentanoate. L-Leucine + 2-Oxoglutarate <=> 4-Methyl-2-oxopentanoate + L-Glutamate (R01090, EC 2.6.1.42). Catalysed by branched-chain amino acid aminotransferase: ilvE1, ilvE2.

[Modules complete in this genome]
* Valine/isoleucine biosynthesis, pyruvate => valine / 2-oxobutanoate => isoleucine (M00019)
* Isoleucine biosynthesis, threonine => 2-oxobutanoate => isoleucine (M00570)
* Leucine biosynthesis, 2-oxoisovalerate => 2-oxoisocaproate (M00432)
